AGORA2 Campylobacter jejuni subsp jejuni 1336: Zeatin biosynthesis
Organism: Campylobacter jejuni subsp jejuni 1336
4 reactions and 4 genes.

1. 2-Isopentenyl-diphosphate:ATP delta2-isopentenyltransferase
   ATP + Dimethylallyl diphosphate + H+ <=> Isopentenyladenosine-5-triphosphate + Diphosphate  (cytosol)
   Genes: C1336_RS05345 or WP_002861290.1

2. O-Acetyl-L-serine acetate-lyase (adding N6-substituted adenine)
   O-Acetyl-L-serine + trans-Zeatin <=> Acetate + H+ + Lupinate  (cytosol)
   Genes: WP_002861396.1

3. 2-Isopentenyl-diphosphate:ADP delta2-isopentenyltransferase
   ADP + Dimethylallyl diphosphate + H+ <=> Isopnetenyladenosine-5-diphosphate + Diphosphate  (cytosol)
   Genes: C1336_RS05345 or WP_002861290.1

4. Thiazole tautomerase (TenI)
   2-[(2R,5Z)-2-Carboxy-4-methylthiazol-5(2H)-ylidene]ethyl phosphate <=> 4-Methyl-5-[2-(phosphonooxy)ethyl]-1,3-thiazole-2-carboxylate  (cytosol)
   Genes: 683082.3.677_3.peg